One subsystem of D2R05 (sirno/niche_expansion_data), a genome-scale metabolic model of an organism or community that the file does not name: 43 reactions and 40 genes.
The model file names no subsystems; reactions are grouped by the subsystem or pathway that their identifiers have in BiGG, VMH, KEGG or MetaCyc, so a group may be only a fragment of its pathway.

- Arsenate + 2 Reduced glutathione => Arsenite + Oxidized glutathione + H2O in the cytosol. Arsenate reductase (EC 1.20.4.1), encoded by SEED_fig_6666666_289148_peg_2493 or SEED_fig_6666666_289148_peg_4092.
- Calcium [cytosol] + Sodium [periplasm] <=> Sodium [cytosol] + Calcium [periplasm]. Calcium / sodium antiporter (1:1), encoded by SEED_fig_6666666_289148_peg_1888.
- H+ [cytosol] + 2 Chloride [periplasm] => 2 Chloride [cytosol] + H+ [periplasm]. Chloride transport out via proton antiport (2:1) (periplasm), encoded by SEED_fig_6666666_289148_peg_1847.
- Cu2+ [periplasm] => Cu2+ [cytosol]. Copper transport in via permease (no H+), encoded by SEED_fig_6666666_289148_peg_1568.
- Reduced FMN + Isethionic acid + O2 => FMN + Glycolaldehyde + H+ + H2O + Sulfite in the cytosol. FMNH2-dependent monooxygenase (EC 1.14.14.5), encoded by SEED_fig_6666666_289148_peg_4181 or SEED_fig_6666666_289148_peg_4192.
- Reduced FMN + Methanesulfonate + O2 => Formaldehyde + FMN + H+ + H2O + Sulfite in the cytosol. FMNH2-dependent monooxygenase (methanesulfonate) (EC 1.14.14.5), encoded by SEED_fig_6666666_289148_peg_4181 or SEED_fig_6666666_289148_peg_4192.
- Ethanesulfonate + Reduced FMN + O2 => Acetaldehyde + FMN + H+ + H2O + Sulfite in the cytosol. FMNH2-dependent monooxygenase (ethanesulfonate), encoded by SEED_fig_6666666_289148_peg_4181 or SEED_fig_6666666_289148_peg_4192.
- Butanesulfonate + Reduced FMN + O2 => Butanal + FMN + H+ + H2O + Sulfite in the cytosol. FMNH2-dependent monooxygenase (butanesulfonate) (EC 1.14.14.5), encoded by SEED_fig_6666666_289148_peg_4181 or SEED_fig_6666666_289148_peg_4192.
- Reduced FMN + O2 + Sulfoacetate => FMN + Glyoxylate + H+ + H2O + Sulfite in the cytosol. FMNH2-dependent monooxygenase (sulfoacetate), encoded by SEED_fig_6666666_289148_peg_4181 or SEED_fig_6666666_289148_peg_4192.
- Fe2+ [periplasm] => Fe2+ [cytosol]. Iron (+2) transport in via permease (no H+), encoded by SEED_fig_6666666_289148_peg_1568.
- ATP [cytosol] + H2O [cytosol] + Fe3+ [periplasm] => ADP [cytosol] + Fe3+ [cytosol] + H+ [cytosol] + Phosphate [cytosol]. Iron (III) transport via ABC system (periplasm to cytoplasm) (EC 3.6.3.30), encoded by SEED_fig_6666666_289148_peg_3551.
- ATP [cytosol] + H2O [cytosol] + Fe(III)dicitrate [periplasm] => ADP [cytosol] + 2 Citrate [cytosol] + Fe3+ [cytosol] + H+ [cytosol] + Phosphate [cytosol]. Iron transport from ferric-dicitrate via ABC system (periplasm), encoded by SEED_fig_6666666_289148_peg_1152 or SEED_fig_6666666_289148_peg_4399 or (SEED_fig_6666666_289148_peg_1152 and SEED_fig_6666666_289148_peg_1153).
- ATP [cytosol] + H2O [cytosol] + Fe-enterobactin [periplasm] => ADP [cytosol] + Fe-enterobactin [cytosol] + H+ [cytosol] + Phosphate [cytosol]. Fe-enterobactin transport via ABC system (periplasm) (EC 3.6.3.34), encoded by SEED_fig_6666666_289148_peg_1152.
- 2 Fe-enterobactin + Reduced riboflavin => 2 Enterochelin + 2 Fe2+ + 2 H+ + Riboflavin in the cytosol. Fe-enterobactin reduction (Fe(III)-unloading), no gene assigned.
- Enterochelin [periplasm] + H+ [periplasm] => H+ [cytosol] + Enterochelin [extracellular space]. Enterochelin transport (secretion periplasm), encoded by SEED_fig_6666666_289148_peg_1175.
- ATP [cytosol] + H2O [cytosol] + Magnesium [periplasm] => ADP [cytosol] + H+ [cytosol] + Magnesium [cytosol] + Phosphate [cytosol]. Magnesium (Mg+2) ABC transporter (ubtake, periplasm) (EC 3.6.3.2), encoded by SEED_fig_6666666_289148_peg_1300.
- ATP [cytosol] + H2O [cytosol] + Molybdate [periplasm] => ADP [cytosol] + H+ [cytosol] + Molybdate [cytosol] + Phosphate [cytosol]. Molybdate transport via ABC system (periplasm) (EC 3.6.3.29), encoded by SEED_fig_6666666_289148_peg_1889 or SEED_fig_6666666_289148_peg_618 or SEED_fig_6666666_289148_peg_619.
- 2 Sodium [cytosol] + 3 H+ [periplasm] => 3 H+ [cytosol] + 2 Sodium [periplasm]. Sodium proton antiporter (H:NA is 1.5) (periplasm), encoded by SEED_fig_6666666_289148_peg_3514.
- Sodium [cytosol] + 2 H+ [periplasm] => 2 H+ [cytosol] + Sodium [periplasm]. Sodium proton antiporter (H:NA is 2) (periplasm), encoded by SEED_fig_6666666_289148_peg_2952.
- Sodium [cytosol] + H+ [periplasm] => H+ [cytosol] + Sodium [periplasm]. Sodium transport out via proton antiport (cytoplasm to periplasm), encoded by SEED_fig_6666666_289148_peg_263.
- Ammonium [periplasm] <=> Ammonium [cytosol]. Ammonia reversible transport (periplasm), spontaneous (no gene).
- ATP [cytosol] + H2O [cytosol] + Phosphate [periplasm] => ADP [cytosol] + H+ [cytosol] + 2 Phosphate [cytosol]. Phosphate transport via ABC system (uptake, periplasm) (EC 3.6.3.27), encoded by SEED_fig_6666666_289148_peg_1435 and SEED_fig_6666666_289148_peg_2316 and SEED_fig_6666666_289148_peg_2317 and SEED_fig_6666666_289148_peg_2318.
- ATP [cytosol] + H2O [cytosol] + Salmochelin-S4-Fe-III [periplasm] => ADP [cytosol] + H+ [cytosol] + Phosphate [cytosol] + Salmochelin-S4-Fe-III [cytosol]. Salmochelin S4 Fe III transport via ABC system periplasm, encoded by SEED_fig_6666666_289148_peg_1152 or (SEED_fig_6666666_289148_peg_1713 and SEED_fig_6666666_289148_peg_1715).
- Reduced riboflavin + 2 Salmochelin-S4-Fe-III => 2 Fe2+ + 2 H+ + Riboflavin + 2 Salmochelin-S4 in the cytosol. Salmochelin S4 Fe III reduction Fe III unloading, no gene assigned.
- H+ [periplasm] + Salmochelin-S4 [periplasm] => H+ [cytosol] + Salmochelin-S4 [extracellular space]. Salmochelin S4 transport secretion periplasm, no gene assigned.
- H+ [periplasm] + Sulfate [periplasm] => H+ [cytosol] + Sulfate [cytosol]. Sulfate transport in via proton symport (periplasm to cytoplasm), encoded by SEED_fig_6666666_289148_peg_1584.
- ATP [cytosol] + H2O [cytosol] + Sulfate [periplasm] => ADP [cytosol] + H+ [cytosol] + Phosphate [cytosol] + Sulfate [cytosol]. Sulfate transport via ABC system (periplasm) (EC 3.6.3.25), encoded by SEED_fig_6666666_289148_peg_1889 or SEED_fig_6666666_289148_peg_2195 or SEED_fig_6666666_289148_peg_3551 or SEED_fig_6666666_289148_peg_619.
- ATP [cytosol] + H2O [cytosol] + Thiosulfate [periplasm] => ADP [cytosol] + H+ [cytosol] + Phosphate [cytosol] + Thiosulfate [cytosol]. Thiosulfate transport via ABC system (periplasm) (EC 3.6.3.25), encoded by SEED_fig_6666666_289148_peg_1889 or SEED_fig_6666666_289148_peg_3551.
- Cadmium [cytosol] + H+ [periplasm] => H+ [cytosol] + Cadmium [periplasm]. Cadmium (Cd+2) transport out via proton antiport (periplasm), encoded by SEED_fig_6666666_289148_peg_2017 or SEED_fig_6666666_289148_peg_2252 or SEED_fig_6666666_289148_peg_2254.
- Cadmium [periplasm] => Cadmium [cytosol]. Cadmium (+2) transport in via permease (no H+), encoded by SEED_fig_6666666_289148_peg_1568.
- ATP [cytosol] + H2O [cytosol] + Co2+ [periplasm] => ADP [cytosol] + Co2+ [cytosol] + H+ [cytosol] + Phosphate [cytosol]. Cobalt II transport via ABC system periplasm I, encoded by SEED_fig_6666666_289148_peg_4211.
- Co2+ [cytosol] + H+ [periplasm] => H+ [cytosol] + Co2+ [periplasm]. Cobalt (Co+2) transport out via proton antiport (periplasm), encoded by SEED_fig_6666666_289148_peg_2017 or SEED_fig_6666666_289148_peg_2252 or SEED_fig_6666666_289148_peg_2254.
- Co2+ [periplasm] => Co2+ [cytosol]. Cobalt transport in via permease (no H+), encoded by SEED_fig_6666666_289148_peg_1568.
- H+ [periplasm] + Potassium [periplasm] => H+ [cytosol] + Potassium [cytosol]. Potassium transport in via proton symport (periplasm), encoded by SEED_fig_6666666_289148_peg_2593 or SEED_fig_6666666_289148_peg_3255 or SEED_fig_6666666_289148_peg_4474 or (SEED_fig_6666666_289148_peg_2593 and SEED_fig_6666666_289148_peg_2597) or (SEED_fig_6666666_289148_peg_2593 and SEED_fig_6666666_289148_peg_3255) or (SEED_fig_6666666_289148_peg_2597 and SEED_fig_6666666_289148_peg_3255) or (SEED_fig_6666666_289148_peg_2593 and SEED_fig_6666666_289148_peg_2597 and SEED_fig_6666666_289148_peg_3255).
- Potassium [cytosol] + H+ [periplasm] => H+ [cytosol] + Potassium [periplasm]. Potassium transport out via proton antiport (periplasm), encoded by SEED_fig_6666666_289148_peg_3037 or SEED_fig_6666666_289148_peg_3085 or SEED_fig_6666666_289148_peg_3875.
- Mn2+ [cytosol] + H+ [periplasm] => H+ [cytosol] + Mn2+ [periplasm]. Manganese (Mn+2) transport out via proton antiport (periplasm), encoded by SEED_fig_6666666_289148_peg_2017 or SEED_fig_6666666_289148_peg_2252 or SEED_fig_6666666_289148_peg_2254.
- Mn2+ [periplasm] => Mn2+ [cytosol]. Manganese transport in via permease (no H+), encoded by SEED_fig_6666666_289148_peg_1568.
- ATP [cytosol] + H2O [cytosol] + Mn2+ [periplasm] => ADP [cytosol] + H+ [cytosol] + Mn2+ [cytosol] + Phosphate [cytosol]. Manganese Mn2 transport via ABC system periplasm (EC 3.6.3.35), encoded by SEED_fig_6666666_289148_peg_3184.
- Nickel [cytosol] + H+ [periplasm] => H+ [cytosol] + Nickel [periplasm]. Nickle (Ni+2) transport out via proton antiport (periplasm), encoded by SEED_fig_6666666_289148_peg_2017 or SEED_fig_6666666_289148_peg_2252 or SEED_fig_6666666_289148_peg_2254.
- ATP [cytosol] + H2O [cytosol] + Nickel [periplasm] => ADP [cytosol] + H+ [cytosol] + Nickel [cytosol] + Phosphate [cytosol]. Nickel transport via ABC system (uptake, periplasm) (EC 3.6.3.24), encoded by SEED_fig_6666666_289148_peg_4211.
- Zinc [cytosol] + H+ [periplasm] => H+ [cytosol] + Zinc [periplasm]. Zinc (Zn+2) transport out via proton antiport (periplasm), encoded by SEED_fig_6666666_289148_peg_2017 or SEED_fig_6666666_289148_peg_2252 or SEED_fig_6666666_289148_peg_2254.
- Zinc [periplasm] => Zinc [cytosol]. Zinc transport in via permease (no H+), encoded by SEED_fig_6666666_289148_peg_1568.
- ATP [cytosol] + H2O [cytosol] + Zinc [periplasm] => ADP [cytosol] + H+ [cytosol] + Phosphate [cytosol] + Zinc [cytosol]. Zinc (Zn+2) transport via ABC system (periplasm) (EC 3.6.3.5), encoded by SEED_fig_6666666_289148_peg_3184 or SEED_fig_6666666_289148_peg_3849.

Subsystem: Inorganic Ion Transport and Metabolism